L_lactis_310 (DriesClose/Validation-PaRMMoSaHN): (S)-lactate fermentation to propanoate, acetate and hydrogen
Organism: an organism or community that the file does not name
15 reactions and 14 genes.

1. ATP:acetate phosphotransferase (rxn00225_c0), EC 2.7.2.1
   ATP + Acetate <=> ADP + Acetylphosphate  (cytosol)
   Genes: MAHDIM_11590 or MAHDIM_11595

2. acetyl-CoA:phosphate acetyltransferase (rxn00173_c0), EC 2.3.1.8
   Phosphate + Acetyl-CoA <=> CoA + Acetylphosphate  (cytosol)
   Genes: MAHDIM_09350

3. (S)-Lactate:NAD+ oxidoreductase (rxn00499_c0), EC 1.1.1.27
   NAD + L-Lactate <=> H+ + Pyruvate + NADH  (cytosol)
   Genes: MAHDIM_02510 or MAHDIM_02850 or MAHDIM_06440 or MAHDIM_07580

4. Acetyl-CoA:formate C-acetyltransferase (rxn00157_c0), EC 2.3.1.54
   Pyruvate + CoA => Acetyl-CoA + Formate  (cytosol)
   Genes: MAHDIM_03740

5. Pyruvate:carbon-dioxide ligase (ADP-forming) (rxn00250_c0), EC 6.4.1.1
   Pyruvate + ATP + H2CO3 => Phosphate + H+ + ADP + Oxaloacetate  (cytosol)
   Genes: MAHDIM_03765

6. (S)-malate hydro-lyase (fumarate-forming) (rxn00799_c0), EC 4.2.1.2
   L-Malate <=> H2O + Fumarate  (cytosol)

7. fumarate reductase (rxn08527_c0), EC 1.3.5.1
   Fumarate + Menaquinol 8 => Succinate + Menaquinone 8  (cytosol)
   Genes: (MAHDIM_02485 or MAHDIM_07070 or MAHDIM_07075) and MAHDIM_06420

8. fumarate reductase complex (i.e. FRD, involved in anaerobic respiration, repressed in aerobic respiration) (rxn09272_c0), EC 1.3.5.1
   Succinate + Ubiquinone-8 => Fumarate + Ubiquinol-8  (cytosol)

9. fumarate reductase (rxn08528_c0), EC 1.3.5.1
   Fumarate + 2-Demethylmenaquinol 8 => Succinate + 2-Demethylmenaquinone 8  (cytosol)
   Genes: (MAHDIM_02485 or MAHDIM_07070 or MAHDIM_07075) and MAHDIM_06420

10. Succinic dehydrogenase (rxn09417_c0), EC 1.3.5.1
   Succinate + Ubiquinone-6 => Fumarate + Ubiquinol-6  (cytosol)

11. succinate dehydrogenase (menaquinol 7:0 proton) (rxn13706_c0), EC 1.3.5.1
   Fumarate [cytosol] + mql7 [extracellular space] <=> Succinate [cytosol] + Menaquinone 7 [extracellular space]
   Genes: (MAHDIM_02485 or MAHDIM_07070 or MAHDIM_07075) and MAHDIM_06420

12. succinate dehydrogenase (methylmenaquinol 7: 0proton) (rxn13707_c0), EC 1.3.5.1
   Fumarate [cytosol] + methymenaquinol 7 [extracellular space] => Succinate [cytosol] + methylmenaquinone 7 [extracellular space]
   Genes: (MAHDIM_02485 or MAHDIM_07070 or MAHDIM_07075) and MAHDIM_06420

13. 3-Mercaptolactate:NAD+ oxidoreductase (rxn02228_c0), EC 1.1.1.27
   NAD + 3-Mercaptolactate <=> H+ + NADH + Mercaptopyruvate  (cytosol)
   Genes: MAHDIM_02510 or MAHDIM_02850 or MAHDIM_06440 or MAHDIM_07580

14. propanoyl-CoA:formate C-propanoyltransferase (rxn04794_c0), EC 2.3.1.54
   CoA + 2-Oxobutyrate => Formate + Propionyl-CoA  (cytosol)
   Genes: MAHDIM_03740

15. methylmalonyl-CoA carboxy-lyase (rxn15539_c0), EC 4.1.1.9
   H+ + L-methylmalonyl-CoA => CO2 + Propionyl-CoA  (cytosol)
   Genes: MAHDIM_04625

Genes: MAHDIM_03740, MAHDIM_09350, MAHDIM_11590, MAHDIM_11595, MAHDIM_03765, MAHDIM_02510, MAHDIM_02850, MAHDIM_06440, MAHDIM_07580, MAHDIM_02485, MAHDIM_07070, MAHDIM_07075, MAHDIM_06420, MAHDIM_04625